Cardiolipin Biosynthesis CL(22:6(4Z,7Z,10Z,13Z,16Z,19Z)/14:0/20:4(5Z,8Z,11Z,14Z)/18:2(9Z,12Z)) (SMP0230068)

Organism: Homo sapiens
Category: Metabolite Pathway / Metabolic

Summary
Cardiolipin (CL) is an important component of the inner mitochondrial membrane where it constitutes about 20% of the total lipid composition. It is essential for the optimal function of numerous enzymes that are involved in mitochondrial energy metabolism (Wikipedia). Cardiolipin biosynthesis occurs mainly in the mitochondria, but there also exists an alternative synthesis route for CDP-diacylglycerol that takes place in the endoplasmic reticulum. This second route may supplement this pathway. All membrane-localized enzymes are coloured dark green in the image. First, dihydroxyacetone phosphate (or glycerone phosphate) from glycolysis is used by the cytosolic enzyme glycerol-3-phosphate dehydrogenase [NAD(+)] to synthesize sn-glycerol 3-phosphate. Second, the mitochondrial outer membrane enzyme glycerol-3-phosphate acyltransferase esterifies an acyl-group to the sn-1 position of sn-glycerol 3-phosphate to form 1-acyl-sn-glycerol 3-phosphate (lysophosphatidic acid or LPA). Third, the enzyme 1-acyl-sn-glycerol-3-phosphate acyltransferase converts LPA into phosphatidic acid (PA or 1,2-diacyl-sn-glycerol 3-phosphate) by esterifying an acyl-group to the sn-2 position of the glycerol backbone. PA is then transferred to the inner mitochondrial membrane to continue cardiolipin synthesis. Fourth, magnesium-dependent phosphatidate cytidylyltransferase catalyzes the conversion of PA into CDP-diacylglycerol. Fifth, CDP-diacylglycerol--glycerol-3-phosphate 3-phosphatidyltransferase synthesizes phosphatidylglycerophosphate (PGP). Sixth, phosphatidylglycerophosphatase and protein-tyrosine phosphatase dephosphorylates PGP to form phosphatidylglycerol (PG). Last, cardiolipin synthase catalyzes the synthesis of cardiolipin by transferring a phosphatidyl group from a second CDP-diacylglycerol to PG. It requires a divalent metal cation cofactor.

Reactions among these elements
1. Dihydroxyacetone phosphate + NADH => Glycerol 3-phosphate + NAD; catalysed by Glycerol-3-phosphate dehydrogenase [NAD(+)], cytoplasmic (GPD1)
2. Docosahexaenoyl-CoA + Glycerol 3-phosphate => Coenzyme A + LysoPA(22:6(4Z,7Z,10Z,13Z,16Z,19Z)/0:0); catalysed by Glycerol-3-phosphate acyltransferase (GPAM)

Proteins
Glycerol-3-phosphate dehydrogenase [NAD(+)], cytoplasmic (GPD1, P21695); 1-Acyl-sn-glycerol-3-phosphate acyltransferase epsilon (AGPAT5, Q9NUQ2); Phosphatidate cytidylyltransferase 2 (CDS2, O95674); CDP-diacylglycerol--glycerol-3-phosphate 3-phosphatidyltransferase, mitochondrial (PGS1, Q32NB8); Phosphatidylglycerophosphatase and protein-tyrosine phosphatase 1 (PTPMT1, Q8WUK0); Cardiolipin synthase (CRLS1, Q9UJA2); Glycerol-3-phosphate acyltransferase

Genes in the diagram
GPAM

Metabolites
CDP-DG(20:4(5Z,8Z,11Z,14Z)/18:2(9Z,12Z)); Coenzyme A; Cytidine monophosphate; Cytidine triphosphate; Dihydroxyacetone phosphate; Docosahexaenoyl-CoA; Glycerol 3-phosphate; Hydrogen Ion; LysoPA(22:6(4Z,7Z,10Z,13Z,16Z,19Z)/0:0); NAD; NADH; PA(22:6(4Z,7Z,10Z,13Z,16Z,19Z)/14:0); PG(16:0/16:0); Phosphate; Pyrophosphate; Tetradecanoyl-CoA ; Water

References
PMID 16678169, PMID 21173190, PMID 22409430, PMID 16460752, PMID 24549054, PMID 7772607, PMID 14702039, PMID 17974005